Organism: Saccharomyces cerevisiae S288C
Source: YMDB

## Reactions of these enzymes among the pathway's metabolites
1. PA(14:0/14:1(11Z)) + Hydrogen Ion + Cytidine triphosphate => Pyrophosphate + CDP-DG(14:0/14:1(11Z)); enzyme: Phosphatidate cytidylyltransferase (CDS1), Phosphatidate cytidylyltransferase, mitochondrial (TAM41)
2. CDP-DG(14:0/14:1(11Z)) + Glycerol 3-phosphate => PGP(16:0/16:0) + Hydrogen Ion + Cytidine monophosphate; enzyme: CDP-diacylglycerol--glycerol-3-phosphate 3-phosphatidyltransferase (PGS1)
3. PGP(16:0/16:0) + water => phosphate + PG(16:0/16:0); enzyme: Phosphatidylglycerophosphatase GEP4, mitochondrial (GEP4)
4. PG(16:0/16:0) + CDP-DG(16:1(9Z)/18:1(9Z)) => Cytidine monophosphate + Hydrogen Ion + CL(14:0/14:1(11Z)/16:1(9Z)/18:1(9Z)); enzyme: Cardiolipin synthase (CRD1)
5. CL(14:0/14:1(11Z)/16:1(9Z)/18:1(9Z)) => 1-MLCL(0:0/16:0/16:0/16:0); enzyme: Cld1p (N1P9W4)
6. 2-MLCL(16:0/16:0/16:0/0:0) => CL(14:0/14:1(11Z)/16:1(9Z)/18:1(9Z)); enzyme: Taz1p (N1NWI7)

## Proteins
Probable 1-acyl-sn-glycerol-3-phosphate acyltransferase (SLC1, YDL052C, P33333); Glycerol-3-phosphate O-acyltransferase 1 (GPT1, YBL011W, P32784); Glycerol-3-phosphate O-acyltransferase 2 (GPT2, YKR067W, P36148); Lysophospholipid acyltransferase (ALE1, YOR175C, Q08548); CDP-diacylglycerol--glycerol-3-phosphate 3-phosphatidyltransferase (PGS1, YCL004W, P25578); Phosphatidate cytidylyltransferase (CDS1, YBR029C, P38221); Cardiolipin synthase (CRD1, YDL142C, Q07560); Lipase 5 (TGL5, YOR081C, Q12043); Lipase 4 (TGL4, YKR089C, P36165); Phosphatidylglycerophosphatase GEP4, mitochondrial (GEP4, YHR100C, P38812); Taz1p (N1NWI7); Cld1p (N1P9W4); Mitochondrial distribution and morphology protein 35 (MDM35, YKL053C-A, O60200); Mitochondrial distribution and morphology protein 10 (MDM10, YAL010C, P18409); Maintenance of mitochondrial morphology protein 1 (MMM1, YLL006W, P41800); Mitochondrial distribution and morphology protein 34 (MDM34, YGL219C, P53083); Phosphatidate cytidylyltransferase, mitochondrial (TAM41, YGR046W, P53230); Protein UPS1, mitochondrial (UPS1, YLR193C, Q05776); Lysophosphatidic acid:oleoyl-CoA acyltransferase 1 (LOA1, YPR139C, Q06508); Mitochondrial distribution and morphology protein 12 (MDM12, YOL009C, Q92328)

## Metabolites
Coenzyme A; Glycerol 3-phosphate; Pyrophosphate; LPA(16:0/0:0); Cytidine triphosphate; Palmityl-CoA; Dihydroxyacetone phosphate; Cytidine monophosphate; NADPH; NADP; hexadec-2-enoyl-CoA; palmitoyl-CoA; hydron; water; phosphate; PA(16:0/16:1(9Z)); CL(14:0/14:1(11Z)/16:1(9Z)/18:1(9Z)); 1-MLCL(0:0/16:0/16:0/16:0); 2-MLCL(16:0/16:0/16:0/0:0); CDP-DG(14:0/14:1(11Z)); CDP-DG(16:1(9Z)/18:1(9Z)); PA(14:0/14:1(11Z)); PGP(16:0/16:0); PG(16:0/16:0); Glycerone phosphate

Pathway: Cardiolipin Biosynthesis CL(14:0/14:1(11Z)/16:1(9Z)/18:1(9Z)) (PW008380)